One subsystem of Carnobacterium_maltaromaticum_S41_bc36_testmultiplegenomes (TheMEMOLab/SalmonMicrobialGenomeAtlas_SMGA), a genome-scale metabolic model of Carnobacterium maltaromaticum: 75 reactions and 75 genes.
The model file names no subsystems; reactions are grouped by the subsystem or pathway that their identifiers have in BiGG, VMH, KEGG or MetaCyc, so a group may be only a fragment of its pathway.

- ATP + H2O → 2 H+ + Diphosphate + AMP in the cytosol. ATP diphosphohydrolase diphosphate forming (EC 3.6.1.8), encoded by Carnobacterium_maltaromaticum_S41_bc36__testmultiplegenomes.RAST.CDS.553.
- ATP → H+ + Diphosphate + CAMP in the cytosol. ATP diphosphate lyase cyclizing 3 5 cyclic AMP forming (EC 4.6.1.1), encoded by Carnobacterium_maltaromaticum_S41_bc36__testmultiplegenomes.RAST.CDS.2686.
- ATP + H+ + AMP ⇌ 2 ADP in the cytosol. ATP AMP phosphotransferase (EC 2.7.4.3), encoded by Carnobacterium_maltaromaticum_S41_bc36__testmultiplegenomes.RAST.CDS.3903.
- ATP + CO2 + Ammonium ⇌ ADP + 2 H+ + Carbamoyl phosphate in the cytosol. ATP carbamate phosphotransferase (EC 2.7.2.2), encoded by Carnobacterium_maltaromaticum_S41_bc36__testmultiplegenomes.RAST.CDS.314 or Carnobacterium_maltaromaticum_S41_bc36__testmultiplegenomes.RAST.CDS.1971 or Carnobacterium_maltaromaticum_S41_bc36__testmultiplegenomes.RAST.CDS.1970.
- H2O + AMP → Phosphate + Adenosine in the cytosol. Adenosine 5 monophosphate phosphohydrolase (EC 3.1.3.5), encoded by Carnobacterium_maltaromaticum_S41_bc36__testmultiplegenomes.RAST.CDS.4049 or Carnobacterium_maltaromaticum_S41_bc36__testmultiplegenomes.RAST.CDS.210 or Carnobacterium_maltaromaticum_S41_bc36__testmultiplegenomes.RAST.CDS.4048 or Carnobacterium_maltaromaticum_S41_bc36__testmultiplegenomes.RAST.CDS.209.
- H2O + Adenosine ⇌ Adenine + D-Ribose in the cytosol. Adenosine ribohydrolase (EC 3.2.2.1, 3.2.2.7, 3.2.2.8), encoded by Carnobacterium_maltaromaticum_S41_bc36__testmultiplegenomes.RAST.CDS.1496 or Carnobacterium_maltaromaticum_S41_bc36__testmultiplegenomes.RAST.CDS.1497.
- 5-Phospho-alpha-D-ribose 1-diphosphate + Adenine → H+ + Diphosphate + AMP in the cytosol. AMP diphosphate phospho D ribosyltransferase (EC 2.4.2.7, 2.4.2.8), encoded by Carnobacterium_maltaromaticum_S41_bc36__testmultiplegenomes.RAST.CDS.2230.
- H2O + H+ + Adenine → Ammonium + Hypoxanthine in the cytosol. Adenine aminohydrolase (EC 3.5.4.2), encoded by Carnobacterium_maltaromaticum_S41_bc36__testmultiplegenomes.RAST.CDS.4010.
- 5-Phospho-alpha-D-ribose 1-diphosphate + Hypoxanthine → H+ + Diphosphate + IMP in the cytosol. IMP diphosphate phospho D ribosyltransferase (EC 2.4.2.8), encoded by Carnobacterium_maltaromaticum_S41_bc36__testmultiplegenomes.RAST.CDS.558 or Carnobacterium_maltaromaticum_S41_bc36__testmultiplegenomes.RAST.CDS.67 or Carnobacterium_maltaromaticum_S41_bc36__testmultiplegenomes.RAST.CDS.559.
- H2O + IMP → Phosphate + Inosine in the cytosol. Inosine 5 monophosphate phosphohydrolase (EC 3.1.3.5, 3.1.3.99), encoded by Carnobacterium_maltaromaticum_S41_bc36__testmultiplegenomes.RAST.CDS.210 or Carnobacterium_maltaromaticum_S41_bc36__testmultiplegenomes.RAST.CDS.4049 or Carnobacterium_maltaromaticum_S41_bc36__testmultiplegenomes.RAST.CDS.209 or Carnobacterium_maltaromaticum_S41_bc36__testmultiplegenomes.RAST.CDS.4048.
- H2O + Inosine ⇌ D-Ribose + Hypoxanthine in the cytosol. Inosine ribohydrolase (EC 3.2.2.1, 3.2.2.2, 3.2.2.8), encoded by Carnobacterium_maltaromaticum_S41_bc36__testmultiplegenomes.RAST.CDS.1496 or Carnobacterium_maltaromaticum_S41_bc36__testmultiplegenomes.RAST.CDS.1497.
- Phosphate + Inosine ⇌ Alpha-D-Ribose 1-phosphate + Hypoxanthine in the cytosol. inosine phosphate alpha D ribosyltransferase (EC 2.4.2.1, 2.4.2.15), encoded by Carnobacterium_maltaromaticum_S41_bc36__testmultiplegenomes.RAST.CDS.3139 or Carnobacterium_maltaromaticum_S41_bc36__testmultiplegenomes.RAST.CDS.1755 or Carnobacterium_maltaromaticum_S41_bc36__testmultiplegenomes.RAST.CDS.1837.
- Phosphate + Deoxyinosine ⇌ Hypoxanthine + 2-Deoxy-D-ribose 1-phosphate in the cytosol. Deoxyinosine orthophosphate ribosyltransferase (EC 2.4.2.1, 2.4.2.4), encoded by Carnobacterium_maltaromaticum_S41_bc36__testmultiplegenomes.RAST.CDS.1837 or Carnobacterium_maltaromaticum_S41_bc36__testmultiplegenomes.RAST.CDS.3139 or Carnobacterium_maltaromaticum_S41_bc36__testmultiplegenomes.RAST.CDS.1755.
- Phosphate + Deoxyguanosine ⇌ Guanine + 2-Deoxy-D-ribose 1-phosphate in the cytosol. Deoxyguanosine orthophosphate ribosyltransferase (EC 2.4.2.1, 2.4.2.4), encoded by Carnobacterium_maltaromaticum_S41_bc36__testmultiplegenomes.RAST.CDS.1837 or Carnobacterium_maltaromaticum_S41_bc36__testmultiplegenomes.RAST.CDS.1755 or Carnobacterium_maltaromaticum_S41_bc36__testmultiplegenomes.RAST.CDS.3139.
- Phosphate + Deoxyadenosine ⇌ Adenine + 2-Deoxy-D-ribose 1-phosphate in the cytosol. Deoxyadenosine orthophosphate ribosyltransferase (EC 2.4.2.1), encoded by Carnobacterium_maltaromaticum_S41_bc36__testmultiplegenomes.RAST.CDS.3139 or Carnobacterium_maltaromaticum_S41_bc36__testmultiplegenomes.RAST.CDS.1755 or Carnobacterium_maltaromaticum_S41_bc36__testmultiplegenomes.RAST.CDS.1837.
- Phosphate + Adenosine ⇌ Adenine + Alpha-D-Ribose 1-phosphate in the cytosol. Adenosine phosphate alpha D ribosyltransferase (EC 2.4.2.1), encoded by Carnobacterium_maltaromaticum_S41_bc36__testmultiplegenomes.RAST.CDS.3139 or Carnobacterium_maltaromaticum_S41_bc36__testmultiplegenomes.RAST.CDS.1755 or Carnobacterium_maltaromaticum_S41_bc36__testmultiplegenomes.RAST.CDS.1837.
- Phosphate + Guanosine ⇌ Alpha-D-Ribose 1-phosphate + Guanine in the cytosol. guanosine phosphate alpha D ribosyltransferase (EC 2.4.2.1, 2.4.2.15), encoded by Carnobacterium_maltaromaticum_S41_bc36__testmultiplegenomes.RAST.CDS.1837 or Carnobacterium_maltaromaticum_S41_bc36__testmultiplegenomes.RAST.CDS.3139 or Carnobacterium_maltaromaticum_S41_bc36__testmultiplegenomes.RAST.CDS.1755.
- 5-Phospho-alpha-D-ribose 1-diphosphate + Guanine → H+ + Diphosphate + GMP in the cytosol. GMP diphosphate 5 phospho alpha D ribosyltransferase (EC 2.4.2.22, 2.4.2.7, 2.4.2.8), encoded by Carnobacterium_maltaromaticum_S41_bc36__testmultiplegenomes.RAST.CDS.558 or Carnobacterium_maltaromaticum_S41_bc36__testmultiplegenomes.RAST.CDS.559 or Carnobacterium_maltaromaticum_S41_bc36__testmultiplegenomes.RAST.CDS.67.
- ATP + H+ + GMP ⇌ ADP + GDP in the cytosol. ATP GMP phosphotransferase (EC 2.7.4.8), encoded by Carnobacterium_maltaromaticum_S41_bc36__testmultiplegenomes.RAST.CDS.1677.
- H2O + GMP → Phosphate + Guanosine in the cytosol. Guanosine 5 monophosphate phosphohydrolase (EC 3.1.3.5), encoded by Carnobacterium_maltaromaticum_S41_bc36__testmultiplegenomes.RAST.CDS.4049 or Carnobacterium_maltaromaticum_S41_bc36__testmultiplegenomes.RAST.CDS.210 or Carnobacterium_maltaromaticum_S41_bc36__testmultiplegenomes.RAST.CDS.209 or Carnobacterium_maltaromaticum_S41_bc36__testmultiplegenomes.RAST.CDS.4048.
- H2O + Guanosine ⇌ D-Ribose + Guanine in the cytosol. Guanosine ribohydrolase (EC 3.2.2.1, 3.2.2.8), encoded by Carnobacterium_maltaromaticum_S41_bc36__testmultiplegenomes.RAST.CDS.1497 or Carnobacterium_maltaromaticum_S41_bc36__testmultiplegenomes.RAST.CDS.1496.
- H2O + Xanthosine ⇌ D-Ribose + Xanthine in the cytosol. Xanthosine ribohydrolase (EC 3.2.2.1, 3.2.2.8), encoded by Carnobacterium_maltaromaticum_S41_bc36__testmultiplegenomes.RAST.CDS.1496 or Carnobacterium_maltaromaticum_S41_bc36__testmultiplegenomes.RAST.CDS.1497.
- 5-Phospho-alpha-D-ribose 1-diphosphate + Xanthine → H+ + Diphosphate + Xanthosine 5'-phosphate in the cytosol. XMP pyrophosphate phosphoribosyltransferase (EC 2.4.2.22, 2.4.2.8), encoded by Carnobacterium_maltaromaticum_S41_bc36__testmultiplegenomes.RAST.CDS.998.
- H2O + NAD+ + IMP ⇌ H+ + NADH + Xanthosine 5'-phosphate in the cytosol. IMP NAD plus oxidoreductase (EC 1.1.1.205), encoded by Carnobacterium_maltaromaticum_S41_bc36__testmultiplegenomes.RAST.CDS.220.
- ATP + H2O + L-Glutamine + Xanthosine 5'-phosphate → 3 H+ + Diphosphate + AMP + L-Glutamate + GMP in the cytosol. Xanthosine 5 phosphate L glutamine amido ligase AMP forming (EC 6.3.5.2), encoded by Carnobacterium_maltaromaticum_S41_bc36__testmultiplegenomes.RAST.CDS.3276 or Carnobacterium_maltaromaticum_S41_bc36__testmultiplegenomes.RAST.CDS.3276.
- H2O + Xanthosine 5'-phosphate → Phosphate + Xanthosine in the cytosol. Xanthosine 5 phosphate phosphohydrolase (EC 3.1.3.5), encoded by Carnobacterium_maltaromaticum_S41_bc36__testmultiplegenomes.RAST.CDS.209 or Carnobacterium_maltaromaticum_S41_bc36__testmultiplegenomes.RAST.CDS.4048 or Carnobacterium_maltaromaticum_S41_bc36__testmultiplegenomes.RAST.CDS.4049 or Carnobacterium_maltaromaticum_S41_bc36__testmultiplegenomes.RAST.CDS.210.
- Phosphate + Xanthosine ⇌ Alpha-D-Ribose 1-phosphate + Xanthine in the cytosol. Xanthosine orthophosphate ribosyltransferase (EC 2.4.2.-, 2.4.2.1), encoded by Carnobacterium_maltaromaticum_S41_bc36__testmultiplegenomes.RAST.CDS.1837 or Carnobacterium_maltaromaticum_S41_bc36__testmultiplegenomes.RAST.CDS.1755 or Carnobacterium_maltaromaticum_S41_bc36__testmultiplegenomes.RAST.CDS.3139.
- H2O + IMP ⇌ 5-Formamido-1-(5-phospho-D-ribosyl)imidazole-4-carboxamide in the cytosol. IMP 1 2 hydrolase decyclizing (EC 2.1.2.3, 3.5.4.10), encoded by Carnobacterium_maltaromaticum_S41_bc36__testmultiplegenomes.RAST.CDS.2877 or Carnobacterium_maltaromaticum_S41_bc36__testmultiplegenomes.RAST.CDS.2876 or Carnobacterium_maltaromaticum_S41_bc36__testmultiplegenomes.RAST.CDS.2875.
- 10-Formyltetrahydrofolate + 5-Amino-1-(5-Phospho-D-ribosyl)imidazole-4-carboxamide ⇌ 5,6,7,8-Tetrahydrofolate + 5-Formamido-1-(5-phospho-D-ribosyl)imidazole-4-carboxamide in the cytosol. 10 Formyltetrahydrofolate 5 phosphoribosyl 5 amino 4 imidazolecarboxamide formyltransferase (EC 2.1.2.3), encoded by Carnobacterium_maltaromaticum_S41_bc36__testmultiplegenomes.RAST.CDS.2875 or Carnobacterium_maltaromaticum_S41_bc36__testmultiplegenomes.RAST.CDS.2876 or Carnobacterium_maltaromaticum_S41_bc36__testmultiplegenomes.RAST.CDS.2877.
- 10-Formyltetrahydrofolate + N1-(5-Phospho-D-ribosyl)glycinamide ⇌ H+ + 5,6,7,8-Tetrahydrofolate + N2-Formyl-N1-(5-phospho-D-ribosyl)glycinamide in the cytosol. 10 Formyltetrahydrofolate 5 phosphoribosylglycinamide formyltransferase (EC 2.1.2.2), encoded by Carnobacterium_maltaromaticum_S41_bc36__testmultiplegenomes.RAST.CDS.2878.
- ATP + H2O + L-Glutamine + N2-Formyl-N1-(5-phospho-D-ribosyl)glycinamide → ADP + Phosphate + H+ + L-Glutamate + 2-(Formamido)-N1-(5-phospho-D-ribosyl)acetamidine in the cytosol. 5 Phosphoribosylformylglycinamide L glutamine amido ligase ADP forming (EC 6.3.5.3), encoded by Carnobacterium_maltaromaticum_S41_bc36__testmultiplegenomes.RAST.CDS.2885 and (Carnobacterium_maltaromaticum_S41_bc36__testmultiplegenomes.RAST.CDS.2883 or Carnobacterium_maltaromaticum_S41_bc36__testmultiplegenomes.RAST.CDS.2884) and Carnobacterium_maltaromaticum_S41_bc36__testmultiplegenomes.RAST.CDS.2886.
- ATP + 2-(Formamido)-N1-(5-phospho-D-ribosyl)acetamidine → ADP + Phosphate + H+ + 5-amino-1-(5-phospho-D-ribosyl)imidazole in the cytosol. 2 Formamido N1 5 phosphoribosylacetamidine cyclo ligase ADP forming (EC 6.3.3.1), encoded by Carnobacterium_maltaromaticum_S41_bc36__testmultiplegenomes.RAST.CDS.2879.
- ATP + Bicarbonate + 5-amino-1-(5-phospho-D-ribosyl)imidazole → ADP + Phosphate + H+ + 5-phosphoribosyl-5-carboxyaminoimidazole in the cytosol. 5 amino 1 5 phospho D ribosylimidazole carbon dioxide ligase ADP forming (EC 6.3.4.18), encoded by Carnobacterium_maltaromaticum_S41_bc36__testmultiplegenomes.RAST.CDS.1005 or Carnobacterium_maltaromaticum_S41_bc36__testmultiplegenomes.RAST.CDS.1004.
- 5-phosphoribosyl-5-carboxyaminoimidazole ⇌ 5-amino-1-(5-phospho-D-ribosyl)imidazole-4-carboxylate in the cytosol. 5 carboxyamino 1 5 phospho D ribosylimidazole carboxymutase (EC 5.4.99.18), encoded by Carnobacterium_maltaromaticum_S41_bc36__testmultiplegenomes.RAST.CDS.1003.
- ATP + L-Aspartate + 5-amino-1-(5-phospho-D-ribosyl)imidazole-4-carboxylate → ADP + Phosphate + H+ + (S)-2-[5-Amino-1-(5-phospho-D-ribosyl)imidazole-4-carboxamido]succinate in the cytosol. 1 5 Phosphoribosyl 5 amino 4 carboxyimidazole L aspartate ligase ADP forming (EC 6.3.2.6), encoded by Carnobacterium_maltaromaticum_S41_bc36__testmultiplegenomes.RAST.CDS.2887.
- (S)-2-[5-Amino-1-(5-phospho-D-ribosyl)imidazole-4-carboxamido]succinate ⇌ H+ + Fumarate + 5-Amino-1-(5-Phospho-D-ribosyl)imidazole-4-carboxamide in the cytosol. 1 5 Phosphoribosyl 5 amino 4 N succinocarboxamide imidazole AMP lyase (EC 4.3.2.2), encoded by Carnobacterium_maltaromaticum_S41_bc36__testmultiplegenomes.RAST.CDS.1006.
- H+ + Diphosphate + 5-Amino-1-(5-Phospho-D-ribosyl)imidazole-4-carboxamide ⇌ 5-Phospho-alpha-D-ribose 1-diphosphate + 5a4icamide in the cytosol. 1 5 Phosphoribosyl 5 amino 4 imidazolecarboxamide pyrophosphate phosphoribosyltransferase (EC 2.4.2.7), encoded by Carnobacterium_maltaromaticum_S41_bc36__testmultiplegenomes.RAST.CDS.2230.
- H2O + 5-Phospho-alpha-D-ribose 1-diphosphate + L-Glutamine → H+ + Diphosphate + L-Glutamate + 5-Phospho-beta-D-ribosylamine in the cytosol. 5 phosphoribosylamine diphosphate phospho alpha D ribosyltransferase glutamate amidating (EC 2.4.2.14), encoded by Carnobacterium_maltaromaticum_S41_bc36__testmultiplegenomes.RAST.CDS.2882 or Carnobacterium_maltaromaticum_S41_bc36__testmultiplegenomes.RAST.CDS.2880 or Carnobacterium_maltaromaticum_S41_bc36__testmultiplegenomes.RAST.CDS.2881.
- ATP + Glycine + 5-Phospho-beta-D-ribosylamine → ADP + Phosphate + H+ + N1-(5-Phospho-D-ribosyl)glycinamide in the cytosol. 5 Phospho D ribosylamine glycine ligase ADP forming (EC 6.3.4.13), encoded by Carnobacterium_maltaromaticum_S41_bc36__testmultiplegenomes.RAST.CDS.2874.
- N6-(1,2-Dicarboxyethyl)-AMP ⇌ AMP + Fumarate in the cytosol. N6 1 2 dicarboxyethylAMP AMP lyase fumarate forming (EC 4.3.2.2), encoded by Carnobacterium_maltaromaticum_S41_bc36__testmultiplegenomes.RAST.CDS.1006 or Carnobacterium_maltaromaticum_S41_bc36__testmultiplegenomes.RAST.CDS.1006.
- GTP + L-Aspartate + IMP → Phosphate + 2 H+ + GDP + N6-(1,2-Dicarboxyethyl)-AMP in the cytosol. IMP L aspartate ligase GDP forming (EC 6.3.4.4), encoded by Carnobacterium_maltaromaticum_S41_bc36__testmultiplegenomes.RAST.CDS.31 or Carnobacterium_maltaromaticum_S41_bc36__testmultiplegenomes.RAST.CDS.30.
- H2O + H+ + Adenosine → Ammonium + Inosine in the cytosol. Adenosine aminohydrolase (EC 3.5.4.4), encoded by Carnobacterium_maltaromaticum_S41_bc36__testmultiplegenomes.RAST.CDS.369 or Carnobacterium_maltaromaticum_S41_bc36__testmultiplegenomes.RAST.CDS.370.
- ATP + GDP → ADP + GTP in the cytosol. ATP GDP phosphotransferase (EC 2.7.4.6), encoded by unknown gene.
- H2O + GTP → Phosphate + H+ + GDP in the cytosol. GTP phosphohydrolase (EC 3.6.1.15, 3.6.1.5, 3.6.5.1), encoded by Carnobacterium_maltaromaticum_S41_bc36__testmultiplegenomes.RAST.CDS.1686.
- H2O + Guanosine 3',5'-bis(diphosphate) → Diphosphate + GDP in the cytosol. guanosine 3 5 bisdiphosphate 3 diphosphohydrolase (EC 3.1.7.2), encoded by Carnobacterium_maltaromaticum_S41_bc36__testmultiplegenomes.RAST.CDS.2059 or Carnobacterium_maltaromaticum_S41_bc36__testmultiplegenomes.RAST.CDS.2058 or Carnobacterium_maltaromaticum_S41_bc36__testmultiplegenomes.RAST.CDS.2060.
- H2O + GTP → 2 H+ + Diphosphate + GMP in the cytosol. GTP diphosphohydrolase diphosphate forming (EC 3.6.1.19, 3.6.1.8), encoded by Carnobacterium_maltaromaticum_S41_bc36__testmultiplegenomes.RAST.CDS.553.
- ATP + GTP → 2 H+ + AMP + Guanosine 3'-diphosphate 5'-triphosphate in the cytosol. ATP GTP 3 diphosphotransferase (EC 2.7.6.5), encoded by (Carnobacterium_maltaromaticum_S41_bc36__testmultiplegenomes.RAST.CDS.2059 or Carnobacterium_maltaromaticum_S41_bc36__testmultiplegenomes.RAST.CDS.2058 or Carnobacterium_maltaromaticum_S41_bc36__testmultiplegenomes.RAST.CDS.2060) or (Carnobacterium_maltaromaticum_S41_bc36__testmultiplegenomes.RAST.CDS.2684 or Carnobacterium_maltaromaticum_S41_bc36__testmultiplegenomes.RAST.CDS.2685).
- Pyruvate + GTP → H+ + Phosphoenolpyruvate + GDP in the cytosol. GTP pyruvate 2 O phosphotransferase (EC 2.7.1.40), encoded by Carnobacterium_maltaromaticum_S41_bc36__testmultiplegenomes.RAST.CDS.1746 or Carnobacterium_maltaromaticum_S41_bc36__testmultiplegenomes.RAST.CDS.1745.
- Pyruvate + DATP ⇌ H+ + Phosphoenolpyruvate + DADP in the cytosol. dATP pyruvate 2 O phosphotransferase (EC 2.7.1.40), encoded by Carnobacterium_maltaromaticum_S41_bc36__testmultiplegenomes.RAST.CDS.1745 or Carnobacterium_maltaromaticum_S41_bc36__testmultiplegenomes.RAST.CDS.1746.
- ATP + H+ + DAMP ⇌ ADP + DADP in the cytosol. ATP dAMP phosphotransferase (EC 2.7.4.11, 2.7.4.3), encoded by Carnobacterium_maltaromaticum_S41_bc36__testmultiplegenomes.RAST.CDS.3903.
- Pyruvate + DGTP ⇌ H+ + Phosphoenolpyruvate + DGDP in the cytosol. dGTP pyruvate 2 O phosphotransferase (EC 2.7.1.40), encoded by Carnobacterium_maltaromaticum_S41_bc36__testmultiplegenomes.RAST.CDS.1746 or Carnobacterium_maltaromaticum_S41_bc36__testmultiplegenomes.RAST.CDS.1745.
- ATP + H+ + DGMP ⇌ ADP + DGDP in the cytosol. ATP dGMP phosphotransferase (EC 2.7.4.12, 2.7.4.8), encoded by Carnobacterium_maltaromaticum_S41_bc36__testmultiplegenomes.RAST.CDS.1677.
- H2O + ITP → 2 H+ + Diphosphate + IMP in the cytosol. Inosine 5 triphosphate pyrophosphohydrolase (EC 3.6.1.-, 3.6.1.19, 3.6.1.8), encoded by Carnobacterium_maltaromaticum_S41_bc36__testmultiplegenomes.RAST.CDS.2504.
- H2O + ADPribose → 2 H+ + AMP + Alpha-D-Ribose 5-phosphate in the cytosol. ADP ribose ribophosphohydrolase (EC 3.6.1.-, 3.6.1.13, 3.6.1.21), encoded by Carnobacterium_maltaromaticum_S41_bc36__testmultiplegenomes.RAST.CDS.1404.
- H2O + XTP → 2 H+ + Diphosphate + Xanthosine 5'-phosphate in the cytosol. XTP pyrophosphohydrolase (EC 3.6.1.-, 3.6.1.19, 3.6.1.66), encoded by Carnobacterium_maltaromaticum_S41_bc36__testmultiplegenomes.RAST.CDS.2504.
- H2O + DITP(4-) → 2 H+ + Diphosphate + DIMP C10H12N4O7P in the cytosol. 2 Deoxyinosine 5 triphosphate pyrophosphohydrolase (EC 3.6.1.-, 3.6.1.19), encoded by Carnobacterium_maltaromaticum_S41_bc36__testmultiplegenomes.RAST.CDS.2504.
- H2O + 2',3'-Cyclic AMP → H+ + 3 AMP in the cytosol. 2 3 Cyclic AMP 3 nucleotidohydrolase (EC 3.1.4.16), encoded by Carnobacterium_maltaromaticum_S41_bc36__testmultiplegenomes.RAST.CDS.2573 or Carnobacterium_maltaromaticum_S41_bc36__testmultiplegenomes.RAST.CDS.615.
- H2O + 2',3'-Cyclic GMP → H+ + Guanosine 3 phosphate in the cytosol. 2 3 Cyclic GMP 3 nucleotidohydrolase (EC 3.1.4.16), encoded by Carnobacterium_maltaromaticum_S41_bc36__testmultiplegenomes.RAST.CDS.615 or Carnobacterium_maltaromaticum_S41_bc36__testmultiplegenomes.RAST.CDS.2573.
- 5hxudidzcba → CO2 + alltn_R in the cytosol. R06605, encoded by unknown gene.
- ADP + Reduced thioredoxin → H2O + DADP + Oxidized thioredoxin in the cytosol. 2 Deoxyadenosine 5 diphosphate oxidized thioredoxin 2 oxidoreductase (EC 1.17.4.1), encoded by Carnobacterium_maltaromaticum_S41_bc36__testmultiplegenomes.RAST.CDS.3841 and Carnobacterium_maltaromaticum_S41_bc36__testmultiplegenomes.RAST.CDS.3840 and Carnobacterium_maltaromaticum_S41_bc36__testmultiplegenomes.RAST.CDS.3842.
- ATP + Reduced thioredoxin → H2O + DATP + Oxidized thioredoxin in the cytosol. 2 Deoxyadenosine 5 triphosphate oxydized thioredoxin 2 oxidoreductase (EC 1.17.4.2), encoded by Carnobacterium_maltaromaticum_S41_bc36__testmultiplegenomes.RAST.CDS.1337.
- GDP + Reduced thioredoxin → H2O + DGDP + Oxidized thioredoxin in the cytosol. 2 Deoxyguanosine 5 diphosphate oxidized thioredoxin 2 oxidoreductase (EC 1.17.4.1), encoded by (Carnobacterium_maltaromaticum_S41_bc36__testmultiplegenomes.RAST.CDS.3842 and Carnobacterium_maltaromaticum_S41_bc36__testmultiplegenomes.RAST.CDS.3840 and Carnobacterium_maltaromaticum_S41_bc36__testmultiplegenomes.RAST.CDS.3841) or (Carnobacterium_maltaromaticum_S41_bc36__testmultiplegenomes.RAST.CDS.2695 or Carnobacterium_maltaromaticum_S41_bc36__testmultiplegenomes.RAST.CDS.2522).
- GTP + Reduced thioredoxin → H2O + DGTP + Oxidized thioredoxin in the cytosol. 2 Deoxyguanosine 5 triphosphate oxydized thioredoxin 2 oxidoreductase (EC 1.17.4.2), encoded by Carnobacterium_maltaromaticum_S41_bc36__testmultiplegenomes.RAST.CDS.1337.
- H2O + DGTP → 2 H+ + Diphosphate + DGMP in the cytosol. 2 Deoxyguanosine 5 triphosphate diphosphohydrolase (EC 3.6.1.-, 3.6.1.19), encoded by Carnobacterium_maltaromaticum_S41_bc36__testmultiplegenomes.RAST.CDS.553.
- H2O + DGMP → Phosphate + Deoxyguanosine in the cytosol. 2 Deoxyguanosine 5 monophosphate phosphohydrolase (EC 3.1.3.5), encoded by (Carnobacterium_maltaromaticum_S41_bc36__testmultiplegenomes.RAST.CDS.4049 or Carnobacterium_maltaromaticum_S41_bc36__testmultiplegenomes.RAST.CDS.210 or Carnobacterium_maltaromaticum_S41_bc36__testmultiplegenomes.RAST.CDS.209 or Carnobacterium_maltaromaticum_S41_bc36__testmultiplegenomes.RAST.CDS.4048) or Carnobacterium_maltaromaticum_S41_bc36__testmultiplegenomes.RAST.CDS.3006.
- H2O + DGTP ⇌ Inorganic triphosphate + Deoxyguanosine in the cytosol. dGTP triphosphohydrolase (EC 3.1.5.1), encoded by Carnobacterium_maltaromaticum_S41_bc36__testmultiplegenomes.RAST.CDS.3201 or Carnobacterium_maltaromaticum_S41_bc36__testmultiplegenomes.RAST.CDS.1232.
- ATP + Deoxyguanosine → ADP + H+ + DGMP in the cytosol. ATP deoxyguanosine 5 phosphotransferase (EC 2.7.1.113), encoded by Carnobacterium_maltaromaticum_S41_bc36__testmultiplegenomes.RAST.CDS.2809 and Carnobacterium_maltaromaticum_S41_bc36__testmultiplegenomes.RAST.CDS.2809.
- H2O + (S)-(+)-allantoin → H+ + Allantoate in the cytosol. S plus Allantoin amidohydrolase (EC 3.5.2.5), encoded by Carnobacterium_maltaromaticum_S41_bc36__testmultiplegenomes.RAST.CDS.217 or Carnobacterium_maltaromaticum_S41_bc36__testmultiplegenomes.RAST.CDS.216.
- H2O + 2 H+ + Allantoate → CO2 + Ammonium + urdgly in the cytosol. allantoate amidinohydrolase decarboxylating (EC 3.5.3.9), encoded by Carnobacterium_maltaromaticum_S41_bc36__testmultiplegenomes.RAST.CDS.1982.
- H2O + urdgly ⇌ Ammonium + (-)-Ureidoglycolate in the cytosol. Ureidoglycine aminohydrolase (EC 3.5.3.-, 3.5.3.26), encoded by Carnobacterium_maltaromaticum_S41_bc36__testmultiplegenomes.RAST.CDS.1982.
- NAD+ + (-)-Ureidoglycolate ⇌ H+ + NADH + Oxalureate in the cytosol. S Ureidoglycolate NAD plus oxidoreductase (EC 1.1.1.154, 1.1.1.350), encoded by Carnobacterium_maltaromaticum_S41_bc36__testmultiplegenomes.RAST.CDS.1975 or Carnobacterium_maltaromaticum_S41_bc36__testmultiplegenomes.RAST.CDS.1978 or Carnobacterium_maltaromaticum_S41_bc36__testmultiplegenomes.RAST.CDS.1977 or Carnobacterium_maltaromaticum_S41_bc36__testmultiplegenomes.RAST.CDS.1976.
- NADP+ + (-)-Ureidoglycolate ⇌ H+ + NADPH + Oxalureate in the cytosol. S Ureidoglycolate NADP plus oxidoreductase (EC 1.1.1.154), encoded by Carnobacterium_maltaromaticum_S41_bc36__testmultiplegenomes.RAST.CDS.1975 or Carnobacterium_maltaromaticum_S41_bc36__testmultiplegenomes.RAST.CDS.1978 or Carnobacterium_maltaromaticum_S41_bc36__testmultiplegenomes.RAST.CDS.1976 or Carnobacterium_maltaromaticum_S41_bc36__testmultiplegenomes.RAST.CDS.1977.
- H2O + DAMP → Phosphate + Deoxyadenosine in the cytosol. 2 Deoxyadenosine 5 monophosphate phosphohydrolase (EC 3.1.3.5), encoded by Carnobacterium_maltaromaticum_S41_bc36__testmultiplegenomes.RAST.CDS.210 or Carnobacterium_maltaromaticum_S41_bc36__testmultiplegenomes.RAST.CDS.4049 or Carnobacterium_maltaromaticum_S41_bc36__testmultiplegenomes.RAST.CDS.209 or Carnobacterium_maltaromaticum_S41_bc36__testmultiplegenomes.RAST.CDS.4048.
- ATP + Deoxyadenosine → ADP + H+ + DAMP in the cytosol. ATP deoxyadenosine 5 phosphotransferase (EC 2.7.1.76), encoded by Carnobacterium_maltaromaticum_S41_bc36__testmultiplegenomes.RAST.CDS.2809 and Carnobacterium_maltaromaticum_S41_bc36__testmultiplegenomes.RAST.CDS.2809.
- H2O + H+ + Deoxyadenosine → Ammonium + Deoxyinosine in the cytosol. Deoxyadenosine aminohydrolase (EC 3.5.4.4), encoded by Carnobacterium_maltaromaticum_S41_bc36__testmultiplegenomes.RAST.CDS.369 or Carnobacterium_maltaromaticum_S41_bc36__testmultiplegenomes.RAST.CDS.370.

Genes: Carnobacterium_maltaromaticum_S41_bc36__testmultiplegenomes.RAST.CDS.553, Carnobacterium_maltaromaticum_S41_bc36__testmultiplegenomes.RAST.CDS.2686, Carnobacterium_maltaromaticum_S41_bc36__testmultiplegenomes.RAST.CDS.3903, Carnobacterium_maltaromaticum_S41_bc36__testmultiplegenomes.RAST.CDS.314, Carnobacterium_maltaromaticum_S41_bc36__testmultiplegenomes.RAST.CDS.1971, Carnobacterium_maltaromaticum_S41_bc36__testmultiplegenomes.RAST.CDS.1970, Carnobacterium_maltaromaticum_S41_bc36__testmultiplegenomes.RAST.CDS.4049, Carnobacterium_maltaromaticum_S41_bc36__testmultiplegenomes.RAST.CDS.210, Carnobacterium_maltaromaticum_S41_bc36__testmultiplegenomes.RAST.CDS.4048, Carnobacterium_maltaromaticum_S41_bc36__testmultiplegenomes.RAST.CDS.209, Carnobacterium_maltaromaticum_S41_bc36__testmultiplegenomes.RAST.CDS.2230, Carnobacterium_maltaromaticum_S41_bc36__testmultiplegenomes.RAST.CDS.1677, Carnobacterium_maltaromaticum_S41_bc36__testmultiplegenomes.RAST.CDS.1686, Carnobacterium_maltaromaticum_S41_bc36__testmultiplegenomes.RAST.CDS.2059, Carnobacterium_maltaromaticum_S41_bc36__testmultiplegenomes.RAST.CDS.2058, Carnobacterium_maltaromaticum_S41_bc36__testmultiplegenomes.RAST.CDS.2060, Carnobacterium_maltaromaticum_S41_bc36__testmultiplegenomes.RAST.CDS.2684, Carnobacterium_maltaromaticum_S41_bc36__testmultiplegenomes.RAST.CDS.2685, Carnobacterium_maltaromaticum_S41_bc36__testmultiplegenomes.RAST.CDS.1746, Carnobacterium_maltaromaticum_S41_bc36__testmultiplegenomes.RAST.CDS.1745, Carnobacterium_maltaromaticum_S41_bc36__testmultiplegenomes.RAST.CDS.2504, Carnobacterium_maltaromaticum_S41_bc36__testmultiplegenomes.RAST.CDS.1404, Carnobacterium_maltaromaticum_S41_bc36__testmultiplegenomes.RAST.CDS.2882, Carnobacterium_maltaromaticum_S41_bc36__testmultiplegenomes.RAST.CDS.2880, Carnobacterium_maltaromaticum_S41_bc36__testmultiplegenomes.RAST.CDS.2881, Carnobacterium_maltaromaticum_S41_bc36__testmultiplegenomes.RAST.CDS.1006, Carnobacterium_maltaromaticum_S41_bc36__testmultiplegenomes.RAST.CDS.2877, Carnobacterium_maltaromaticum_S41_bc36__testmultiplegenomes.RAST.CDS.2876, Carnobacterium_maltaromaticum_S41_bc36__testmultiplegenomes.RAST.CDS.2875, Carnobacterium_maltaromaticum_S41_bc36__testmultiplegenomes.RAST.CDS.220, Carnobacterium_maltaromaticum_S41_bc36__testmultiplegenomes.RAST.CDS.558, Carnobacterium_maltaromaticum_S41_bc36__testmultiplegenomes.RAST.CDS.67, Carnobacterium_maltaromaticum_S41_bc36__testmultiplegenomes.RAST.CDS.559, Carnobacterium_maltaromaticum_S41_bc36__testmultiplegenomes.RAST.CDS.31, Carnobacterium_maltaromaticum_S41_bc36__testmultiplegenomes.RAST.CDS.30, Carnobacterium_maltaromaticum_S41_bc36__testmultiplegenomes.RAST.CDS.3276, Carnobacterium_maltaromaticum_S41_bc36__testmultiplegenomes.RAST.CDS.4010, Carnobacterium_maltaromaticum_S41_bc36__testmultiplegenomes.RAST.CDS.1496, Carnobacterium_maltaromaticum_S41_bc36__testmultiplegenomes.RAST.CDS.1497, Carnobacterium_maltaromaticum_S41_bc36__testmultiplegenomes.RAST.CDS.369, Carnobacterium_maltaromaticum_S41_bc36__testmultiplegenomes.RAST.CDS.370, Carnobacterium_maltaromaticum_S41_bc36__testmultiplegenomes.RAST.CDS.3139, Carnobacterium_maltaromaticum_S41_bc36__testmultiplegenomes.RAST.CDS.1755, Carnobacterium_maltaromaticum_S41_bc36__testmultiplegenomes.RAST.CDS.1837, Carnobacterium_maltaromaticum_S41_bc36__testmultiplegenomes.RAST.CDS.3201, Carnobacterium_maltaromaticum_S41_bc36__testmultiplegenomes.RAST.CDS.1232, Carnobacterium_maltaromaticum_S41_bc36__testmultiplegenomes.RAST.CDS.2809, Carnobacterium_maltaromaticum_S41_bc36__testmultiplegenomes.RAST.CDS.3006, Carnobacterium_maltaromaticum_S41_bc36__testmultiplegenomes.RAST.CDS.998, Carnobacterium_maltaromaticum_S41_bc36__testmultiplegenomes.RAST.CDS.1982, Carnobacterium_maltaromaticum_S41_bc36__testmultiplegenomes.RAST.CDS.1975, Carnobacterium_maltaromaticum_S41_bc36__testmultiplegenomes.RAST.CDS.1978, Carnobacterium_maltaromaticum_S41_bc36__testmultiplegenomes.RAST.CDS.1977, Carnobacterium_maltaromaticum_S41_bc36__testmultiplegenomes.RAST.CDS.1976, Carnobacterium_maltaromaticum_S41_bc36__testmultiplegenomes.RAST.CDS.2573, Carnobacterium_maltaromaticum_S41_bc36__testmultiplegenomes.RAST.CDS.615, Carnobacterium_maltaromaticum_S41_bc36__testmultiplegenomes.RAST.CDS.2874, Carnobacterium_maltaromaticum_S41_bc36__testmultiplegenomes.RAST.CDS.2879, Carnobacterium_maltaromaticum_S41_bc36__testmultiplegenomes.RAST.CDS.2878, Carnobacterium_maltaromaticum_S41_bc36__testmultiplegenomes.RAST.CDS.2885, Carnobacterium_maltaromaticum_S41_bc36__testmultiplegenomes.RAST.CDS.2883, Carnobacterium_maltaromaticum_S41_bc36__testmultiplegenomes.RAST.CDS.2884, Carnobacterium_maltaromaticum_S41_bc36__testmultiplegenomes.RAST.CDS.2886, Carnobacterium_maltaromaticum_S41_bc36__testmultiplegenomes.RAST.CDS.2887, Carnobacterium_maltaromaticum_S41_bc36__testmultiplegenomes.RAST.CDS.1005, Carnobacterium_maltaromaticum_S41_bc36__testmultiplegenomes.RAST.CDS.1004, Carnobacterium_maltaromaticum_S41_bc36__testmultiplegenomes.RAST.CDS.1003, Carnobacterium_maltaromaticum_S41_bc36__testmultiplegenomes.RAST.CDS.3841, Carnobacterium_maltaromaticum_S41_bc36__testmultiplegenomes.RAST.CDS.3840, Carnobacterium_maltaromaticum_S41_bc36__testmultiplegenomes.RAST.CDS.3842, Carnobacterium_maltaromaticum_S41_bc36__testmultiplegenomes.RAST.CDS.1337, Carnobacterium_maltaromaticum_S41_bc36__testmultiplegenomes.RAST.CDS.2695, Carnobacterium_maltaromaticum_S41_bc36__testmultiplegenomes.RAST.CDS.2522, Carnobacterium_maltaromaticum_S41_bc36__testmultiplegenomes.RAST.CDS.217, Carnobacterium_maltaromaticum_S41_bc36__testmultiplegenomes.RAST.CDS.216

Subsystem: Purine metabolism